Transport, envelope in Yarrowia lipolytica
Subsystem of Genome-scale model of Yarrowia lipolytica W29 (yhong075-sketch/iyali26_gem), a genome-scale metabolic model of Yarrowia lipolytica. It holds 24 reactions and 1 gene.

reaction | equation | compartment | EC | gene rule | PMID
(1-3)-beta-D-glucan transport | (1-3)-beta-D-glucan [endosome] ⇌ (1-3)-beta-D-glucan [cytoplasm] | several | - | - | -
choline transport | choline [endosome] ⇌ choline [cytoplasm] | several | - | - | -
ergosterol transport | ergosterol [cytoplasm] ⇌ ergosterol [endosome] | several | - | - | -
zymosterol transport | zymosterol [endosome] ⇌ zymosterol [cytoplasm] | several | - | - | -
ATP transport, cytoplasm-cell envelope | ATP [cytoplasm] ⇌ ATP [endosome] | several | - | - | -
ADP transport, cytoplasm-cell envelope | ADP [cytoplasm] ⇌ ADP [endosome] | several | - | - | -
H+ transport, cytoplasm-cell envelope | H+_p+1 [cytoplasm] ⇌ H+_p+1 [endosome] | several | - | - | -
H2O transport, cytoplasm-cell envelope | H2O [cytoplasm] ⇌ H2O [endosome] | several | - | - | -
phosphate transport, cytoplasm-cell envelope | phosphate [cytoplasm] ⇌ phosphate [endosome] | several | - | - | -
sn-glycero-3-phosphocholine transport, cell envelope-cytoplasm | sn-glycero-3-phosphocholine [endosome] ⇌ sn-glycero-3-phosphocholine [cytoplasm] | several | - | - | -
1-(sn-glycero-3-phospho)-1D-myo-inositol transport, cell envelope-cytoplasm | 1-(sn-glycero-3-phospho)-1D-myo-inositol [endosome] ⇌ 1-(sn-glycero-3-phospho)-1D-myo-inositol [cytoplasm] | several | - | - | -
palmitate transport, cell envelope-cytoplasm | palmitate [endosome] ⇌ palmitate [cytoplasm] | several | - | - | -
palmitoleate transport, cell envelope-cytoplasm | palmitoleate [endosome] ⇌ palmitoleate [cytoplasm] | several | - | - | -
stearate transport, cell envelope-cytoplasm | stearate [endosome] ⇌ stearate [cytoplasm] | several | - | - | -
oleate transport, cell envelope-cytoplasm | oleate [endosome] ⇌ oleate [cytoplasm] | several | - | - | -
icosanoyl-CoA transport, cell envelope-cytoplasm | icosanoyl-CoA [endosome] ⇌ icosanoyl-CoA [cytoplasm] | several | - | - | -
docosanoyl-CoA transport, cell envelope-cytoplasm | docosanoyl-CoA [endosome] ⇌ docosanoyl-CoA [cytoplasm] | several | - | - | -
tetracosanoyl-CoA transport, cell envelope-cytoplasm | tetracosanoyl-CoA [endosome] ⇌ tetracosanoyl-CoA [cytoplasm] | several | - | - | -
hexacosanoyl-CoA transport, cell envelope-cytoplasm | hexacosanoyl-CoA [endosome] ⇌ hexacosanoyl-CoA [cytoplasm] | several | - | - | -
1-phosphatidyl-1D-myo-inositol 4,5-bisphosphate transport, cell envelope-cytoplasm | 1-phosphatidyl-1D-myo-inositol 4,5-bisphosphate [endosome] ⇌ 1-phosphatidyl-1D-myo-inositol 4,5-bisphosphate [cytoplasm] | several | - | - | -
1-phosphatidyl-1D-myo-inositol 4-phosphate transport, cell envelope-cytoplasm | 1-phosphatidyl-1D-myo-inositol 4-phosphate [endosome] ⇌ 1-phosphatidyl-1D-myo-inositol 4-phosphate [cytoplasm] | several | - | - | -
phosphatidylcholine transport | phosphatidylcholine [cytoplasm] ⇌ phosphatidylcholine [endosome] | several | 7.6.2.1 | YALI1_C00694g [YALI1C00694g] | -
phosphatidylethanolamine transport | phosphatidylethanolamine [cytoplasm] ⇌ phosphatidylethanolamine [endosome] | several | 7.6.2.1 | YALI1_C00694g [YALI1C00694g] | -
phosphatidyl-L-serine transport | phosphatidyl-L-serine [cytoplasm] ⇌ 1-acylglycerophosphoethanolamine [endosome] | several | 7.6.2.1 | YALI1_C00694g [YALI1C00694g] | -